One subsystem of AGORA2 Clostridium clostridioforme 90A3, a genome-scale metabolic model of Clostridium clostridioforme 90A3, version 2.01: 10 reactions and 22 genes.

reaction | equation | compartment | EC | gene rule | PMID
Alanine Racemase | L-alanine ⇌ D-alanine | cytosol | 5.1.1.1 | 999404.4.537.peg or 999404.4.1925.peg or 999404.4.2489.peg | -
D-alanine--D-alanine ligase (EC 6.3.2.4) | 2 D-alanine + ATP → ADP + D-Alanyl-D-alanine + H+ + phosphate | cytosol | 6.3.2.4 | - | -
N-Acetyl-L-Aspartate Amidohydrolase | N-acetyl-L-aspartate(2-) + H2O → Acetate + L-aspartate | cytosol | 3.5.1.15 | HMPREF1088_RS25425 | -
Argininosuccinate Synthase | L-aspartate + ATP + L-citrulline → AMP + N(omega)-(L-Arginino)succinate + H+ + Diphosphate | cytosol | 6.3.4.5 | 999404.4.3657_23.peg | -
Argininosuccinate Lyase | N(omega)-(L-Arginino)succinate ⇌ L-arginine + Fumarate | cytosol | 4.3.2.1 | 999404.4.2479_25.peg or 999404.4.3666_26.peg | -
Asparagine Synthase (Glutamine-Hydrolysing) | L-aspartate + ATP + L-glutamine + H2O → AMP + L-asparagine + L-glutamate + H+ + Diphosphate | cytosol | 6.3.5.4 | 999404.4.2318_11.peg | -
L-Asparagine Amidohydrolase / Cyanoamino Acid Metabolism / Nitrogen Metabolism Ec:3.5.1.1 Ec:3.5.1.38 | L-asparagine + H2O → L-aspartate + Ammonium | cytosol | 3.5.1.38 | 999404.4.3112_15.peg or 999404.4.4977_15.peg | -
asparagine synthetase | L-aspartate + ATP + Ammonium → AMP + L-asparagine + H+ + Diphosphate | cytosol | 6.3.1.1 | 999404.4.3571.peg | -
L-aspartase | L-aspartate → Fumarate + Ammonium | cytosol | 4.3.1.1 | WP_002585256.1 or HMPREF1088_RS25980 | -
Aspartate Transaminase | 2-Oxoglutarate + L-aspartate ⇌ L-glutamate + Oxaloacetate | cytosol | 2.6.1.1 | 999404.4.1003.peg or 999404.4.2294.peg or 999404.4.3854.peg or 999404.4.3855.peg or 999404.4.4350.peg or 999404.4.5033.peg or 999404.4.5170.peg or 999404.4.5172.peg or 999404.4.740.peg | -

Genes: 999404.4.537.peg, 999404.4.1925.peg, 999404.4.2489.peg, 999404.4.2479_25.peg, 999404.4.3666_26.peg, 999404.4.3657_23.peg, 999404.4.2318_11.peg, 999404.4.3571.peg, WP_002585256.1, HMPREF1088_RS25980, 999404.4.1003.peg, 999404.4.2294.peg, 999404.4.3854.peg, 999404.4.3855.peg, 999404.4.4350.peg, 999404.4.5033.peg, 999404.4.5170.peg, 999404.4.5172.peg, 999404.4.740.peg, HMPREF1088_RS25425, 999404.4.3112_15.peg, 999404.4.4977_15.peg

Subsystem: Alanine and aspartate metabolism